Cardiolipin Biosynthesis CL(i-12:0/i-24:0/a-25:0/a-13:0)[rac] (PW566981)

Organism: Mus musculus
Category: Metabolic
Propagated by homology from PW519810

Summary:
Cardiolipin (CL) is an important component of the inner mitochondrial membrane where it constitutes about 20% of the total lipid composition. It is essential for the optimal function of numerous enzymes that are involved in mitochondrial energy metabolism (Wikipedia). Cardiolipin biosynthesis occurs mainly in the mitochondria, but there also exists an alternative synthesis route for CDP-diacylglycerol that takes place in the endoplasmic reticulum. This second route may supplement this pathway. All membrane-localized enzymes are coloured dark green in the image. First, dihydroxyacetone phosphate (or glycerone phosphate) from glycolysis is used by the cytosolic enzyme glycerol-3-phosphate dehydrogenase [NAD(+)] to synthesize sn-glycerol 3-phosphate. Second, the mitochondrial outer membrane enzyme glycerol-3-phosphate acyltransferase esterifies an acyl-group to the sn-1 position of sn-glycerol 3-phosphate to form 1-acyl-sn-glycerol 3-phosphate (lysophosphatidic acid or LPA). Third, the enzyme 1-acyl-sn-glycerol-3-phosphate acyltransferase converts LPA into phosphatidic acid (PA or 1,2-diacyl-sn-glycerol 3-phosphate) by esterifying an acyl-group to the sn-2 position of the glycerol backbone. PA is then transferred to the inner mitochondrial membrane to continue cardiolipin synthesis. Fourth, magnesium-dependent phosphatidate cytidylyltransferase catalyzes the conversion of PA into CDP-diacylglycerol. Fifth, CDP-diacylglycerol--glycerol-3-phosphate 3-phosphatidyltransferase synthesizes phosphatidylglycerophosphate (PGP). Sixth, phosphatidylglycerophosphatase and protein-tyrosine phosphatase dephosphorylates PGP to form phosphatidylglycerol (PG). Last, cardiolipin synthase catalyzes the synthesis of cardiolipin by transferring a phosphatidyl group from a second CDP-diacylglycerol to PG. It requires a divalent metal cation cofactor.

Reactions among these elements:
1. Dihydroxyacetone phosphate + NADH => Glycerol 3-phosphate + NAD; catalysed by Glycerol-3-phosphate dehydrogenase [NAD(+)], cytoplasmic (Gpd1)
2. Isododecanoyl-CoA + Glycerol 3-phosphate => Coenzyme A + LysoPA(i-12:0/0:0); catalysed by Glycerol-3-phosphate acyltransferase
3. LysoPA(i-12:0/0:0) + Isotetracosanoyl-CoA => PA(i-12:0/i-24:0) + Coenzyme A; catalysed by 1-Acyl-sn-glycerol-3-phosphate acyltransferase epsilon
4. Cytidine triphosphate + PA(i-12:0/i-24:0) => Pyrophosphate + CDP-DG(i-12:0/i-24:0); catalysed by Phosphatidate cytidylyltransferase 2
5. CDP-DG(i-12:0/i-24:0) + Glycerol 3-phosphate => PGP(i-12:0/i-24:0) + Cytidine monophosphate; catalysed by CDP-diacylglycerol--glycerol-3-phosphate 3-phosphatidyltransferase, mitochondrial

Proteins:
Glycerol-3-phosphate dehydrogenase [NAD(+)], cytoplasmic (Gpd1, P13707); Glycerol-3-phosphate dehydrogenase [NAD(+)], cytoplasmic (Gpd1, Q5DTS5); 1-Acyl-sn-glycerol-3-phosphate acyltransferase epsilon (Agpat5, Q9D1E8); 1-acyl-sn-glycerol-3-phosphate acyltransferase epsilon (Agpat5, Q8CGN6); Phosphatidate cytidylyltransferase 2 (Cds2, Q99L43); Phosphatidate cytidylyltransferase 2 (Cds2, Q6NSU1); CDP-diacylglycerol--glycerol-3-phosphate 3-phosphatidyltransferase, mitochondrial (Pgs1, Q8BHF7); CDP-diacylglycerol--glycerol-3-phosphate 3-phosphatidyltransferase, mitochondrial (Pgs1, Q8R4R7); Phosphatidylglycerophosphatase and protein-tyrosine phosphatase 1 (Ptpmt1, Q66GT5); Phosphatidylglycerophosphatase and protein-tyrosine phosphatase 1 (Ptpmt1, Q9D622); Glycerol-3-phosphate acyltransferase; Cardiolipin synthase

Genes in the diagram:
Gpam, Crls1

Metabolites:
CDP-DG(a-25:0/a-13:0); CDP-DG(i-12:0/i-24:0); Coenzyme A; Cytidine monophosphate; Cytidine triphosphate; Dihydroxyacetone phosphate; Glycerol 3-phosphate; Hydrogen Ion; Isododecanoyl-CoA; Isotetracosanoyl-CoA; LysoPA(i-12:0/0:0); NAD; NADH; PA(i-12:0/i-24:0); PG(16:0/16:0); PGP(i-12:0/i-24:0); Phosphate; Pyrophosphate; Water